Histidine metabolism in Streptomyces avermitilis (strain ATCC 31267 / DSM 46492 / JCM 5070 / NCIMB 12804 / NRRL 8165 / MA-4680)
Subsystem of Path2Models BMID000000141877, a genome-scale metabolic model of Streptomyces avermitilis (strain ATCC 31267 / DSM 46492 / JCM 5070 / NCIMB 12804 / NRRL 8165 / MA-4680). It holds 20 reactions and 43 genes.
The model assigns no subsystems; reactions are grouped by the KEGG pathway of their KEGG reaction, so a group may be only a fragment of its pathway. Arrows are two-way because the pipeline did not curate directions.

1. 4-imidazolone-5-propanoate:oxygen oxidoreductase, EC 1.14.13.-, 1.17.3.2
   H2O + dioxygen + 4-Imidazolone-5-propanoate <=> hydrogen peroxide + hydantoin-5-propionate  (intracellular)
   Genes: SAVERM_RS27960

2. 4-imidazolone-5-propanoate amidohydrolase, EC 3.5.2.7
   H(+) + H2O + 4-Imidazolone-5-propanoate <=> H(+) + N-formimidoyl-L-glutamate(1-)  (intracellular)
   Genes: hutI or MetaCyc_GJU1_3518_MONOMER

3. N-Formimino-L-glutamate iminohydrolase, EC 3.5.3.13
   H2O + N-formimidoyl-L-glutamate(1-) <=> N-formyl-L-glutamate(2-) + NH4(+)  (intracellular)
   Genes: MetaCyc_GJU1_3519_MONOMER

4. L-histidine ammonia-lyase (urocanate-forming), EC 4.3.1.3
   NH4(+) + trans-urocanate <=> L-histidine zwitterion  (intracellular)
   Genes: hutH or SAVERM_RS18105 or MetaCyc_GJU1_3529_MONOMER or MetaCyc_GJU1_3349_MONOMER

5. L-histidinal:NAD+ oxidoreductase, EC 1.1.1.23
   H2O + L-histidinal + NAD(+) <=> 2 H(+) + NADH(2-) + L-histidine zwitterion  (intracellular)
   Genes: hisD or MetaCyc_GJU1_6233_MONOMER

6. S-adenosyl-L-methionine:L-histidine N-methyltransferase, EC 2.1.1.-
   H(+) + S-adenosyl-L-homocysteine + N(pros)-methyl-L-histidine <=> L-histidine zwitterion + S-adenosyl-L-methionine  (intracellular)
   Genes: SAVERM_RS12475 or SAVERM_RS30095 or SAVERM_RS34900

7. Imidazole acetaldehyde:NAD+ oxidoreductase, EC 1.2.1.3
   2 H(+) + NADH(2-) + imidazole-4-acetate <=> imidazole-4-acetaldehyde + H2O + NAD(+)  (intracellular)
   Genes: SAVERM_RS06420 or SAVERM_RS13450 or SAVERM_RS17320 or SAVERM_RS24010 or SAVERM_RS33890 or exaC

8. L-Histidinol:NAD+ oxidoreductase, EC 1.1.1.23
   H(+) + NADH(2-) + L-histidinal <=> L-histidinol(1+) + NAD(+)  (intracellular)
   Genes: hisD or MetaCyc_GJU1_6233_MONOMER

9. L-Histidinol-phosphate phosphohydrolase, EC 3.1.3.15
   L-histidinol(1+) + phosphate <=> L-histidinol phosphate(1-) + H2O  (intracellular)
   Genes: hisN or MetaCyc_GJU1_6235_MONOMER

10. 5-Amino-2-oxopentanoate:2-oxoglutarate aminotransferase, EC 2.6.1.9
   3-(imidazol-4-yl)-2-oxopropyl phosphate(2-) + L-glutamate <=> L-histidinol phosphate(1-) + 2-oxoglutarate  (intracellular)
   Genes: SAVERM_RS07340 or hisC or SAVERM_RS31690 or cobC or MetaCyc_GJU1_1383_MONOMER or MetaCyc_GJU1_6234_MONOMER

11. R00270
   H(+) + H2O + 4-oxoglutaramate <=> H(+) + NH4(+) + 2-oxoglutarate  (intracellular)

12. N-Formimino-L-glutamate formiminohydrolase, EC 3.5.3.8
   H2O + N-formimidoyl-L-glutamate(1-) <=> formamide + L-glutamate  (intracellular)
   Genes: MetaCyc_GJU1_5356_MONOMER

13. R04558, EC 2.4.2.-, 4.1.3.-
   H(+) + D-erythro-1-(imidazol-4-yl)glycerol 3-phosphate(2-) + 5-amino-1-(5-phospho-D-ribosyl)imidazole-4-carboxamide(2-) + L-glutamate <=> 5-[(5-phospho-1-deoxy-D-ribulos-1-ylimino)methylamino]-1-(5-phospho-D-ribosyl)imidazole-4-carboxamide + L-glutamine zwitterion  (intracellular)
   Genes: hisF or hisH or MetaCyc_GJU1_6237_MONOMER or MetaCyc_GJU1_6240_MONOMER

14. N-(5'-Phospho-D-ribosylformimino)-5-amino-1- (5''-phospho-D-ribosyl)-4-imidazolecarboxamide ketol-isomerase, EC 5.3.1.16
   1-(5-phospho-D-ribosyl)-5-[(5-phospho-D-ribosylamino)methylideneamino]imidazole-4-carboxamide(4-) <=> 5-[(5-phospho-1-deoxy-D-ribulos-1-ylimino)methylamino]-1-(5-phospho-D-ribosyl)imidazole-4-carboxamide  (intracellular)
   Genes: priA or MetaCyc_GJU1_6238_MONOMER

15. 4,5-Dihydro-4-oxo-5-imidazolepropanoate hydro-lyase, EC 4.2.1.49
   H(+) + 4-Imidazolone-5-propanoate <=> H(+) + H2O + trans-urocanate  (intracellular)
   Genes: hutU or MetaCyc_GJU1_3521_MONOMER

16. 1-(5-phospho-D-ribosyl)-ATP:diphosphate phospho-alpha-D-ribosyl-transferase, EC 2.4.2.17
   ATP + 5-phosphoribosyl diphosphate <=> diphosphate(3-) + 1-(5-phospho-D-ribosyl)-ATP  (intracellular)
   Genes: hisG or MetaCyc_GJU1_7000_MONOMER

17. Phosphoribosyl-ATP pyrophosphohydrolase, EC 3.6.1.31
   H(+) + diphosphate(3-) + 1-(5-phosphoribosyl)-5'-AMP <=> 1-(5-phospho-D-ribosyl)-ATP + H2O  (intracellular)
   Genes: SAVERM_RS35485 or MetaCyc_GJU1_6999_MONOMER

18. D-erythro-1-(Imidazol-4-yl)glycerol 3-phosphate hydro-lyase, EC 4.2.1.19
   3-(imidazol-4-yl)-2-oxopropyl phosphate(2-) + H2O <=> D-erythro-1-(imidazol-4-yl)glycerol 3-phosphate(2-)  (intracellular)
   Genes: hisB or MetaCyc_GJU1_6235_MONOMER

19. 1-(5-phospho-D-ribosyl)-AMP 1,6-hydrolase, EC 3.5.4.19
   1-(5-phospho-D-ribosyl)-5-[(5-phospho-D-ribosylamino)methylideneamino]imidazole-4-carboxamide(4-) <=> 1-(5-phosphoribosyl)-5'-AMP + H2O  (intracellular)
   Genes: hisI or MetaCyc_GJU1_6250_MONOMER

20. R04282
   H(+) + H2O + 4-Imidazolone-5-propanoate <=> H(+) + formyl-isoglutamine  (intracellular)